# Lysine degradation - Nostoc sp. ATCC 53789
KEGG pathway nost00310
Organism: Nostoc sp. ATCC 53789 (Prokaryotes > Bacteria > Cyanobacteriota > Nostoc)
Derived from the reference map by orthology, which does not show that the pathway is active here.
Class: Metabolism > Amino acid metabolism

## Reactions
  5-Oxopentanoate <=> Glutarate. 5-Oxopentanoate + NAD+ + H2O <=> Glutarate + NADH + H+ (R02401, EC 1.2.1.20). Catalysed by succinate-semialdehyde dehydrogenase / glutarate-semialdehyde dehydrogenase: GJB62_22220.
  (S)-2-Hydroxyglutarate => 2-Oxoglutarate. (S)-2-Hydroxyglutarate + Quinone <=> 2-Oxoglutarate + Hydroquinone (R12217, EC 1.1.5.13). Catalysed by (S)-2-hydroxyglutarate dehydrogenase: lhgO (GJB62_27405).
  [Dihydrolipoyllysine-residue succinyltransferase] S-glutaryldihydrolipoyllysine => Glutaryl-CoA. Glutaryl-CoA + Enzyme N6-(dihydrolipoyl)lysine <=> CoA + [Dihydrolipoyllysine-residue succinyltransferase] S-glutaryldihydrolipoyllysine (R02571, EC 2.3.1.61). Catalysed by 2-oxoglutarate dehydrogenase E2 component (dihydrolipoamide succinyltransferase): GJB62_11200.
  Enzyme N6-(dihydrolipoyl)lysine => Enzyme N6-(lipoyl)lysine. Enzyme N6-(dihydrolipoyl)lysine + NAD+ <=> Enzyme N6-(lipoyl)lysine + NADH + H+ (R07618, EC 1.8.1.4). Catalysed by dihydrolipoyl dehydrogenase: lpdA (GJB62_19225).
  4-Trimethylammoniobutanal => 4-Trimethylammoniobutanoate. 4-Trimethylammoniobutanal + NAD+ + H2O <=> 4-Trimethylammoniobutanoate + NADH + H+ (R03283, EC 1.2.1.3). Catalysed by aldehyde dehydrogenase (NAD+): GJB62_26920.
